EMBL GEMs Neisseria mucosa C102: Alternate Carbon Metabolism
Organism: Neisseria mucosa C102
33 reactions and 28 genes.
The model file names no subsystems; reactions are grouped by the subsystem or pathway that their identifiers have in BiGG, VMH, KEGG or MetaCyc, so a group may be only a fragment of its pathway.

1. Arabinose-5-phosphate isomerase (A5PISO), EC 5.3.1.13
   D-Ribulose 5-phosphate ⇌ D-Arabinose 5-phosphate  (cytosol)
   Genes: WP_003748334.1

2. N-acetylmuramate 6-phosphate hydrolase (ACM6PH), EC 4.2.1.126
   N-acetylmuramate 6-phosphate + H2O → N-Acetyl-D-glucosamine 6-phosphate + D-Lactate  (cytosol)

3. Alcohol dehydrogenase (methanol) (ALCD1), EC 1.1.1.244
   Methanol + NAD+ ⇌ Formaldehyde + H+ + NADH  (cytosol)
   Genes: WP_003749098.1

4. Alcohol dehydrogenase (glycerol) (ALCD19), EC 1.1.1.72
   D-Glyceraldehyde + H+ + NADH ⇌ Glycerol + NAD+  (cytosol)
   Genes: WP_003746247.1

5. Aldehyde dehydrogenase (acetaldehyde, NAD) (ALDD2x), EC 1.2.1.5
   Acetaldehyde + H2O + NAD+ → Acetate + 2 H+ + NADH  (cytosol)
   Genes: WP_003745888.1

6. Aldehyde dehydrogenase (acetaldehyde, NADP) (ALDD2y), EC 1.2.1.5
   Acetaldehyde + H2O + NADP+ → Acetate + 2 H+ + NADPH  (cytosol)
   Genes: WP_003745888.1

7. Aldehyde dehydrogenase (propanal, NADP) (ALDD3y)
   H2O + NADP+ + Propanal → 2 H+ + NADPH + Propionate (n-C3:0)  (cytosol)
   Genes: WP_003745888.1

8. Acetate-CoA ligase (ADP-forming) (ACCOAL), EC 6.2.1.13
   ATP + CoA + Propionate (n-C3:0) → ADP + Phosphate + Propanoyl-CoA  (cytosol)

9. 2-methylcitrate synthase (MCITS), EC 2.3.3.5
   H2O + Oxaloacetate + Propanoyl-CoA → 2-Methylcitrate + CoA + H+  (cytosol)
   Genes: WP_003746647.1

10. 2-methylcitrate dehydratase (MCITD), EC 4.2.1.79
   2-Methylcitrate → Cis-2-Methylaconitate + H2O  (cytosol)

11. 2-methylisocitrate dehydratase (MICITDr), EC 4.2.1.99
   Cis-2-Methylaconitate + H2O ⇌ Methylisocitrate  (cytosol)
   Genes: WP_003745767.1 or WP_003746649.1

12. Methylisocitrate lyase (MCITL2), EC 4.1.3.30
   Methylisocitrate ⇌ Pyruvate + Succinate  (cytosol)
   Genes: WP_036493638.1

13. Phosphate acetyltransferase (PTA2), EC 2.3.1.8
   Phosphate + Propanoyl-CoA → CoA + Propanoyl phosphate  (cytosol)
   Genes: WP_003745790.1

14. Propionate kinase (PPAKr), EC 2.7.2.15
   ADP + Propanoyl phosphate ⇌ ATP + Propionate (n-C3:0)  (cytosol)
   Genes: WP_003746066.1 or WP_003746653.1

15. L-fucose isomerase (ARABDI), EC 5.3.1.3
   D Arabinose ⇌ D-Ribulose  (cytosol)
   Genes: WP_003747197.1

16. 3,5-cyclic-nucleotide phosphodiesterase (CDGUNPD)
   H2O + Cyclic diguanosine monophosphate → H+ + 5-Phosphoguanylyl(3->5)guanosine  (cytosol)
   Genes: WP_003749241.1

17. Glycerol-3-phosphate dehydrogenase (NADP) (G3PD2), EC 1.1.1.94
   Glycerol 3-phosphate + NADP+ ⇌ Dihydroxyacetone phosphate + H+ + NADPH  (cytosol)
   Genes: WP_003749007.1

18. D-galactose 1-phosphatase (GAL1PPpp), EC 3.1.3.94
   Alpha-D-Galactose 1-phosphate + H2O → D-Galactose + Phosphate  (periplasm)
   Genes: WP_003746068.1

19. Galactokinase (GALKr), EC 2.7.1.6
   ATP + D-Galactose ⇌ ADP + Alpha-D-Galactose 1-phosphate + H+  (cytosol)

20. UDPglucose--hexose-1-phosphate uridylyltransferase (UGLT), EC 2.7.7.12
   Alpha-D-Galactose 1-phosphate + UDPglucose ⇌ D-Glucose 1-phosphate + UDPgalactose  (cytosol)

21. Phosphoglucomutase (PGMT), EC 5.4.2.5
   D-Glucose 1-phosphate ⇌ D-Glucose 6-phosphate  (cytosol)

22. UDPglucose 4-epimerase (UDPG4E), EC 5.1.3.2
   UDPglucose ⇌ UDPgalactose  (cytosol)
   Genes: WP_003747972.1

23. Gluconokinase (GNK), EC 2.7.1.12
   ATP + D-Gluconate → 6-Phospho-D-gluconate + ADP + H+  (cytosol)
   Genes: WP_003748636.1

24. Hexokinase (D-fructose:ATP) (HEX7), EC 2.7.1.4
   ATP + D-Fructose → ADP + D-Fructose 6-phosphate + H+  (cytosol)
   Genes: WP_003745675.1

25. Hydroxypyruvate isomerase (HPYRI), EC 5.3.1.22
   Hydroxypyruvate ⇌ 2-Hydroxy-3-oxopropanoate  (cytosol)

26. Tartronate semialdehyde reductase (TRSARr), EC 1.1.1.60
   2-Hydroxy-3-oxopropanoate + H+ + NADH ⇌ (R)-Glycerate + NAD+  (cytosol)

27. Hydroxypyruvate reductase (NADH) (HPYRRx), EC 1.1.1.81
   H+ + Hydroxypyruvate + NADH → (R)-Glycerate + NAD+  (cytosol)
   Genes: WP_003747737.1

28. Lactaldehyde dehydrogenase (LCADi), EC 1.2.1.22
   H2O + L-Lactaldehyde + NAD+ → 2 H+ + L-Lactate + NADH  (cytosol)
   Genes: WP_003745888.1 or WP_003746247.1 or WP_003749307.1

29. Maltose trehalose isomerase (MTI), EC 5.4.99.16
   Trehalose ⇌ Maltose  (cytosol)
   Genes: WP_003746833.1

30. 2-Oxobutanoate formate lyase (OBTFL), EC 2.3.1.54
   2-Oxobutanoate + CoA → Formate + Propanoyl-CoA  (cytosol)
   Genes: WP_003746444.1 or (WP_003746444.1 and WP_003746445.1)

31. Phosphoglycolate phosphatase (PGLYCP), EC 3.1.3.18
   2-Phosphoglycolate + H2O → Glycolate + Phosphate  (cytosol)
   Genes: WP_003745832.1 or WP_003748047.1 or WP_003748994.1

32. Phosphomannomutase (PMANM), EC 5.4.2.8
   D-Mannose 1-phosphate ⇌ D-Mannose 6-phosphate  (cytosol)
   Genes: WP_003747097.1 or WP_003749020.1

33. 3-methyl-2-oxobutanoate dehydrogenase (ferredoxin) (VOR2b)
   3-Methyl-2-oxobutanoate + CoA + Ferredoxin (oxidized form 4:2) ⇌ CO2 + H+ + Isobutyryl-CoA + Ferredoxin (reduced form 4:2)  (cytosol)

Genes: WP_003748334.1, WP_003749098.1, WP_003746247.1, WP_003745888.1, WP_003747197.1, WP_003749241.1, WP_003749007.1, WP_003746068.1, WP_003748636.1, WP_003745675.1, WP_003747737.1, WP_003749307.1, WP_036493638.1, WP_003746647.1, WP_003745767.1, WP_003746649.1, WP_003746833.1, WP_003746444.1, WP_003746445.1, WP_003745832.1, WP_003748047.1, WP_003748994.1, WP_003747097.1, WP_003749020.1, WP_003746066.1, WP_003746653.1, WP_003745790.1, WP_003747972.1